Purine synthesis in Pseudomonas putida ND6
Subsystem of AGORA2 Pseudomonas putida ND6, a genome-scale metabolic model of Pseudomonas putida ND6, version 2.01. It holds 12 reactions and 10 genes.
Reactions are grouped by the subsystem they have in other AGORA2 strains.

1. adenylsuccinate lyase, EC 4.3.2.2
   N6-(1,2-Dicarboxyethyl)-AMP ⇌ AMP + Fumarate  (cytoplasm)
   Genes: YSA_RS22705
   Rhea 16856; KEGG R01083; MetaNetX MNXR95493

2. adenylosuccinate lyase, EC 4.3.2.2
   (S)-2-[5-Amino-1-(5-phospho-D-ribosyl)imidazole-4-carboxamido]succinate ⇌ 5-Amino-1-(5-Phospho-D-ribosyl)imidazole-4-carboxamide + Fumarate  (cytoplasm)
   Genes: YSA_RS22705
   MetaNetX MNXR95494

3. Phosphoribosylaminoimidazolecarboxamide Formyltransferase, EC 2.1.2.3
   10-Formyltetrahydrofolate + 5-Amino-1-(5-Phospho-D-ribosyl)imidazole-4-carboxamide ⇌ 5-Formamido-1-(5-phospho-D-ribosyl)imidazole-4-carboxamide + 5,6,7,8-Tetrahydrofolate  (cytoplasm)
   Genes: 231023.4.1793_12.peg
   Rhea 22195; KEGG R04560; MetaNetX MNXR95639

4. IMP Cyclohydrolase, EC 2.1.2.3, 3.5.4.10
   H2O + IMP ⇌ 5-Formamido-1-(5-phospho-D-ribosyl)imidazole-4-carboxamide  (cytoplasm)
   Genes: 231023.4.1793_12.peg
   Rhea 18448; KEGG R01127; MetaNetX MNXR100783

5. Glutamine Phosphoribosyldiphosphate Amidotransferase, EC 2.4.2.14
   L-glutamine + H2O + 5-Phospho-alpha-D-ribose 1-diphosphate → L-glutamate + Diphosphate + 5-Phospho-beta-D-ribosylamine  (cytoplasm)
   Genes: 231023.4.879.peg
   Rhea 14908; KEGG R01072; MetaNetX MNXR100287

6. phosphoribosylglycinamide synthetase, EC 6.3.4.13
   ATP + Glycine + 5-Phospho-beta-D-ribosylamine → ADP + N1-(5-Phospho-D-ribosyl)glycinamide + H+ + phosphate  (cytoplasm)
   Genes: 231023.4.1795.peg
   MetaNetX MNXR69784

7. phosphoribosylglycinamide formyltransferase, irreversible, EC 2.1.2.2
   10-Formyltetrahydrofolate + N1-(5-Phospho-D-ribosyl)glycinamide → N2-Formyl-N1-(5-phospho-D-ribosyl)glycinamide + H+ + 5,6,7,8-Tetrahydrofolate  (cytoplasm)
   Genes: 231023.4.1179_3.peg
   MetaNetX MNXR2551

8. Phosphoribosylformylglycinamidine Synthase, EC 6.3.5.3
   ATP + N2-Formyl-N1-(5-phospho-D-ribosyl)glycinamide + L-glutamine + H2O → ADP + 2-(Formamido)-N1-(5-phospho-D-ribosyl)acetamidine + L-glutamate + H+ + phosphate  (cytoplasm)
   Genes: 231023.4.3438_5_6.peg or 231023.4.3438_5_6.peg
   MetaNetX MNXR103165

9. phosphoribosylaminoimidazole synthase, EC 6.3.3.1
   ATP + 2-(Formamido)-N1-(5-phospho-D-ribosyl)acetamidine → ADP + 5-amino-1-(5-phospho-D-ribosyl)imidazole + 2 H+ + phosphate  (cytoplasm)
   Genes: 231023.4.1178_8.peg
   MetaNetX MNXR103157

10. Phosphoribosylaminoimidazole carboxylase, EC 4.1.1.21
   5-amino-1-(5-phospho-D-ribosyl)imidazole + ATP + Bicarbonate → 5-amino-1-(5-phospho-D-ribosyl)imidazole-4-carboxylate + ADP + H+ + phosphate  (cytoplasm)
   Genes: 231023.4.2365_9.peg
   MetaNetX MNXR79878

11. phosphoribosylaminoimidazolesuccinocarboxamide synthase, EC 6.3.2.6
   5-amino-1-(5-phospho-D-ribosyl)imidazole-4-carboxylate + L-aspartate + ATP → (S)-2-[5-Amino-1-(5-phospho-D-ribosyl)imidazole-4-carboxamido]succinate + ADP + H+ + phosphate  (cytoplasm)
   Genes: 231023.4.3633_10.peg
   MetaNetX MNXR103158

12. GAR transformylase-T, EC 2.1.2.-
   ATP + Formate + N1-(5-Phospho-D-ribosyl)glycinamide → ADP + N2-Formyl-N1-(5-phospho-D-ribosyl)glycinamide + H+ + phosphate  (cytoplasm)
   Genes: YSA_RS07480
   MetaNetX MNXR2552